A KEGG organism pathway
Organism: Actinopolyspora erythraea (Prokaryotes > Bacteria > Actinomycetota > Actinopolyspora)
Projected from a reference pathway through KEGG orthologs, so not all of it need apply to this organism.
Only part of this genome's gene assignments is listed here.

Reaction sequence 1 (genes listed for only part of it)
1. UDP <=> dUDP. Reaction R02018.
2. dUDP <=> dUTP. ATP + dUDP <=> ADP + dUTP (R02331, EC 2.7.4.6). Catalysed by nucleoside-diphosphate kinase: CDG81_05875.
3. dUTP => dUMP. Reaction R02100.
4. dUMP => dTMP. 5,10-Methylenetetrahydrofolate + dUMP + NADPH + H+ <=> Tetrahydrofolate + dTMP + NADP+ (R06613, EC 2.1.1.148). Catalysed by thymidylate synthase (FAD): thyX (CDG81_07710), thyX (CDG81_09725).
5. dTMP => dTDP. ATP + dTMP <=> ADP + dTDP (R02094, EC 2.7.4.9). Catalysed by dTMP kinase: CDG81_04275.
6. dTDP <=> dTTP. ATP + dTDP <=> ADP + dTTP (R02093, EC 2.7.4.6). Catalysed by nucleoside-diphosphate kinase: CDG81_05875.

Reaction sequence 2 (genes listed for only part of it)
1. AMP => IMP. Reaction R00181.
2. IMP => Inosine. IMP + H2O <=> Inosine + Orthophosphate (R01126, EC 3.1.3.5). Catalysed by 5'-nucleotidase: CDG81_02630.
3. From the substrate of step 1: AMP => Adenosine. AMP + H2O <=> Adenosine + Orthophosphate (R00183, EC 3.1.3.5). Catalysed by 5'-nucleotidase: CDG81_02630.
4. Adenosine => Inosine. Adenosine + H2O <=> Inosine + Ammonia (R01560, EC 3.5.4.4). Catalysed by purine-nucleoside/S-methyl-5'-thioadenosine phosphorylase / adenosine deaminase: CDG81_07880.
5. Inosine <=> Hypoxanthine. Inosine + Orthophosphate <=> Hypoxanthine + alpha-D-Ribose 1-phosphate (R01863, EC 2.4.2.1). Catalysed by purine-nucleoside/S-methyl-5'-thioadenosine phosphorylase / adenosine deaminase: CDG81_07880.
6. Hypoxanthine => Xanthine. Hypoxanthine + NAD+ + H2O <=> Xanthine + NADH + H+ (R01768, EC 1.17.1.4). Catalysed by xanthine dehydrogenase YagR molybdenum-binding subunit: CDG81_17920; xanthine dehydrogenase YagT iron-sulfur-binding subunit: CDG81_17930.
7. Xanthine => Urate. Xanthine + NAD+ + H2O <=> Urate + NADH + H+ (R02103, EC 1.17.1.4). Catalysed by xanthine dehydrogenase YagR molybdenum-binding subunit: CDG81_17920; xanthine dehydrogenase YagT iron-sulfur-binding subunit: CDG81_17930.

Reaction sequence 3 (genes listed for only part of it)
1. ADP => dADP. Reaction R02017.
2. dADP <=> dATP. ATP + dADP <=> ADP + dATP (R01137, EC 2.7.4.6). Catalysed by nucleoside-diphosphate kinase: CDG81_05875.
3. New starting compound: GDP => dGDP. Reaction R02019.
4. dGDP <=> dGTP. ATP + dGDP <=> ADP + dGTP (R01857, EC 2.7.4.6). Catalysed by nucleoside-diphosphate kinase: CDG81_05875.
5. New starting compound: CDP => dCDP. Reaction R02024.
6. dCDP <=> dCTP. ATP + dCDP <=> ADP + dCTP (R02326, EC 2.7.4.6). Catalysed by nucleoside-diphosphate kinase: CDG81_05875.
7. New starting compound: UDP <=> dUDP. Reaction R02018.
8. dUDP <=> dUTP. Reaction R02331 (CDG81_05875), as in step 2 of reaction sequence 1.

Reaction sequence 4 (genes listed for only part of it)
1. GMP => Guanosine. GMP + H2O <=> Guanosine + Orthophosphate (R01227, EC 3.1.3.5). Catalysed by 5'-nucleotidase: CDG81_02630.
2. Guanosine <=> Guanine. Guanosine + Orthophosphate <=> Guanine + alpha-D-Ribose 1-phosphate (R02147, EC 2.4.2.1). Catalysed by purine-nucleoside/S-methyl-5'-thioadenosine phosphorylase / adenosine deaminase: CDG81_07880.
3. Guanine => Xanthine. Reaction R01676.
4. Xanthine => Urate. Reaction R02103 (CDG81_17920, CDG81_17930), as in step 7 of reaction sequence 2.

Further reactions
ADP <=> ATP. ATP + NDP <=> ADP + Nucleoside triphosphate (R00331, EC 2.7.4.6). Catalysed by nucleoside-diphosphate kinase: CDG81_05875.
GDP <=> GTP. ATP + GDP <=> ADP + GTP (R00330, EC 2.7.4.6). Catalysed by nucleoside-diphosphate kinase: CDG81_05875.
UDP <=> UTP. ATP + UDP <=> ADP + UTP (R00156, EC 2.7.4.6). Catalysed by nucleoside-diphosphate kinase: CDG81_05875.
CTP <=> CDP. ATP + CDP <=> ADP + CTP (R00570, EC 2.7.4.6). Catalysed by nucleoside-diphosphate kinase: CDG81_05875.
Adenine => Hypoxanthine. Adenine + H2O <=> Hypoxanthine + Ammonia (R01244, EC 3.5.4.2). Catalysed by adenine deaminase: CDG81_07460.
Hypoxanthine => IMP. IMP + Diphosphate <=> Hypoxanthine + 5-Phospho-alpha-D-ribose 1-diphosphate (R01132, EC 2.4.2.8). Catalysed by hypoxanthine phosphoribosyltransferase: hpt (CDG81_01550).
dGTP => Deoxyguanosine. dGTP + H2O <=> Deoxyguanosine + Triphosphate (R01856, EC 3.1.5.1). Catalysed by dGTPase: CDG81_14365.
dGMP => Deoxyguanosine. dGMP + H2O <=> Deoxyguanosine + Orthophosphate (R01968, EC 3.1.3.5). Catalysed by 5'-nucleotidase: CDG81_02630.
Guanine => GMP. GMP + Diphosphate <=> Guanine + 5-Phospho-alpha-D-ribose 1-diphosphate (R01229, EC 2.4.2.8). Catalysed by hypoxanthine phosphoribosyltransferase: hpt.
Uracil => UMP. UMP + Diphosphate <=> Uracil + 5-Phospho-alpha-D-ribose 1-diphosphate (R00966, EC 2.4.2.9). Catalysed by pyrimidine operon attenuation protein / uracil phosphoribosyltransferase: CDG81_15035.
UMP => Uridine. UMP + H2O <=> Uridine + Orthophosphate (R00963, EC 3.1.3.5). Catalysed by 5'-nucleotidase: CDG81_02630.
CMP => Cytidine. CMP + H2O <=> Cytidine + Orthophosphate (R00511, EC 3.1.3.5). Catalysed by 5'-nucleotidase: CDG81_02630.
dCMP => dUMP. dCMP + H2O <=> dUMP + Ammonia (R01663, EC 3.5.4.12). Catalysed by dCMP deaminase: CDG81_09735.
dUMP => dUDP. ATP + dUMP <=> ADP + dUDP (R02098, EC 2.7.4.9). Catalysed by dTMP kinase: CDG81_04275.
dUMP => Deoxyuridine. dUMP + H2O <=> Deoxyuridine + Orthophosphate (R02102, EC 3.1.3.5). Catalysed by 5'-nucleotidase: CDG81_02630.
dCMP => Deoxycytidine. dCMP + H2O <=> Deoxycytidine + Orthophosphate (R01664, EC 3.1.3.5). Catalysed by 5'-nucleotidase: CDG81_02630.
dTMP => Thymidine. dTMP + H2O <=> Thymidine + Orthophosphate (R01569, EC 3.1.3.5). Catalysed by 5'-nucleotidase: CDG81_02630.
Thymidine <=> Thymine. Thymidine + Orthophosphate <=> Thymine + 2-Deoxy-D-ribose 1-phosphate (R01570, EC 2.4.2.4). Catalysed by thymidine phosphorylase: CDG81_19005.
Adenosine <=> AMP. ATP + Adenosine <=> ADP + AMP (R00185, EC 2.7.1.20). Catalysed by adenosine kinase: CDG81_09060.
Adenosine <=> Adenine. Adenosine + Orthophosphate <=> Adenine + alpha-D-Ribose 1-phosphate (R01561, EC 2.4.2.1). Catalysed by purine-nucleoside/S-methyl-5'-thioadenosine phosphorylase / adenosine deaminase: CDG81_07880.
Xanthine => Xanthosine 5'-phosphate. Xanthosine 5'-phosphate + Diphosphate <=> Xanthine + 5-Phospho-alpha-D-ribose 1-diphosphate (R02142, EC 2.4.2.8). Catalysed by hypoxanthine phosphoribosyltransferase: hpt.
Xanthosine 5'-phosphate => Xanthosine. Xanthosine 5'-phosphate + H2O <=> Xanthosine + Orthophosphate (R02719, EC 3.1.3.5). Catalysed by 5'-nucleotidase: CDG81_02630.
XTP => Xanthosine 5'-phosphate. XTP + H2O <=> Xanthosine 5'-phosphate + Diphosphate (R02720, EC 3.6.1.66). Catalysed by XTP/dITP diphosphohydrolase: rdgB (CDG81_16635).
dIDP <=> dITP. ATP + dIDP <=> ADP + dITP (R03530, EC 2.7.4.6). Catalysed by nucleoside-diphosphate kinase: CDG81_05875.
dITP => 2'-Deoxyinosine 5'-phosphate. dITP + H2O <=> 2'-Deoxyinosine 5'-phosphate + Diphosphate (R03531, EC 3.6.1.66). Catalysed by XTP/dITP diphosphohydrolase: rdgB.
2'-Deoxyinosine 5'-phosphate => Deoxyinosine. 2'-Deoxyinosine 5'-phosphate + H2O <=> Deoxyinosine + Orthophosphate (R12958, EC 3.1.3.5). Catalysed by 5'-nucleotidase: CDG81_02630.
IDP <=> ITP. ATP + IDP <=> ADP + ITP (R00722, EC 2.7.4.6). Catalysed by nucleoside-diphosphate kinase: CDG81_05875.
dAMP => Deoxyadenosine. dAMP + H2O <=> Deoxyadenosine + Orthophosphate (R02088, EC 3.1.3.5). Catalysed by 5'-nucleotidase: CDG81_02630.

The pathway described above: Nucleotide metabolism - Actinopolyspora erythraea
KEGG pathway aey01232
Class: Pathway map

Modules complete in this genome
Adenine ribonucleotide biosynthesis, IMP => ADP,ATP (M00049)
Pyrimidine deoxyribonucleotide biosynthesis, UDP => dTTP (M00938)
